Butanoate metabolism in Leuconostoc gelidum JB7
Subsystem of AGORA 1.03 Leuconostoc gelidum JB7, a genome-scale metabolic model of Leuconostoc gelidum JB7. It holds 6 reactions and 7 genes.

1. acetolactate decarboxylase, EC 4.1.1.5
   (S)-2-Acetolactate + H+ => (R)-Acetoin + CO2  (cytosol)
   Genes: g.25724.CDS.1786

2. acetoin dehydrogenase, EC 1.1.1.303
   (R)-Acetoin + NAD+ => Diacetyl + H+ + NADH  (cytosol)
   Genes: g.25724.CDS.36

3. acetoin dehydrogenase complex
   (R)-Acetoin + CoA + NAD+ <=> acetaldehyde + Acetyl-CoA + H+ + NADH  (cytosol)
   Genes: g.25724.CDS.1130 and g.25724.CDS.1721 and unknown gene and g.25724.CDS.1439

4. R R butanediol dehydrogenase, EC 1.1.1.4
   R R 2 3 Butanediol + NAD+ <=> (R)-Acetoin + H+ + NADH  (cytosol)
   Genes: g.25724.CDS.36

5. (S,S)-Butane-2,3-diol:NAD+ oxidoreductase
   (S,S)-2,3-Butanediol + NAD+ <=> (S)-Acetoin + H+ + NADH  (cytosol)
   Genes: g.25724.CDS.1036

6. succinate-semialdehyde dehydrogenase (NAD), reversible
   H2O + NAD+ + Succinic semialdehyde <=> 2 H+ + NADH + Succinate  (cytosol)
   Genes: g.25724.CDS.146

Genes: g.25724.CDS.1786, g.25724.CDS.36, g.25724.CDS.1130, g.25724.CDS.1721, g.25724.CDS.1439, g.25724.CDS.1036, g.25724.CDS.146